AGORA2 Escherichia coli P0301867 2, a genome-scale metabolic model of Escherichia coli P0301867 2: subsystems with one or two reactions

- 3-hydroxypropanoyl-CoA(4-) <=> H2O + acryloyl-CoA(4-) in the cytosol. 3-Hydroxypropionyl-CoA hydro-lyase, encoded by ECP03018672_RS21890 or ECP03018672_RS13220.
Subsystem: Carbon fixation pathways in prokaryotes

- CoA + 3-Oxoadipyl-CoA => Acetyl-CoA + Succinyl-CoA in the cytosol. 3-oxoadipyl-CoA thiolase (EC 2.3.1.174), no gene assigned.
Subsystem: Benzoate degradation

- 4-Aminobutanal + H2O + NAD+ => 4-Aminobutanoate + 2 H+ + NADH in the cytosol. Aminobutyraldehyde Dehydrogenase (EC 1.2.1.-, 1.2.1.19, 1.2.1.3), encoded by ECP03018672_RS08405.
- L-aspartate + H+ => beta-alanine + CO2 in the cytosol. Aspartate 1-Decarboxylase (EC 4.1.1.11, 4.1.1.15), encoded by 1125641.3.191.peg.
Subsystem: Beta-alanine metabolism

- H2O + Isochorismate => 2,3-Dihydro-2,3-dihydroxybenzoate + Pyruvate in the cytosol. isochorismatase (EC 3.3.2.1), encoded by ECP03018672_RS03555.
- 2,3-Dihydro-2,3-dihydroxybenzoate + NAD+ <=> 2,3-Dihydroxybenzoate + H+ + NADH in the cytosol. 2,3-dihydro-2,3-dihydroxybenzoate dehydrogenase (EC 1.3.1.28), encoded by ECP03018672_RS03560.
Subsystem: Biosynthesis of siderophore group nonribosomal peptides

- dTTP + D-Glucose 1-phosphate + H+ => dTDP-glucose(2-) + Diphosphate in the cytosol. Glucose-1-Phosphate Thymidylyltransferase (EC 2.7.7.24), encoded by ECP03018672_RS21610 or ECP03018672_RS02350 or ECP03018672_RS11605.
- dTDP-glucose(2-) => dTDP-4-dehydro-6-deoxy-alpha-D-glucose(2-) + H2O in the cytosol. DTDPglucose 4, 6-Dehydratase (EC 4.2.1.46), encoded by ECP03018672_RS11615 or ECP03018672_RS21605.
Subsystem: Nucleotide sugar metabolism

- H2O + Lactulose => D-Fructose + D-Galactose in the cytosol. B-galactosidase (Lactulose), encoded by 1125641.3.440_12.peg.
Subsystem: Heparan sulfate degradation

- L-Glutamyl-tRNA(Glu) + H+ + NADPH => L-Glutamate 1-semialdehyde + NADP+ + tRNA (Glu) in the cytosol. glutamyl-tRNA reductase (EC 1.2.1.70), encoded by ECP03018672_RS07115.
- ATP + L-glutamate + tRNA (Glu) => AMP + L-Glutamyl-tRNA(Glu) + Diphosphate in the cytosol. Glutamyl-tRNA synthetase (EC 6.1.1.17), encoded by ECP03018672_RS13465 or ECP03018672_RS24750.
Subsystem: tRNA Charging

- CO2 + H2O <=> H+ + Bicarbonate in the cytosol. Carboxylic Acid Dissociation (EC 4.2.1.1), encoded by ECP03018672_RS02245 or ECP03018672_RS00975.
Subsystem: Miscellaneous

- Isopentenyl diphosphate <=> Dimethylallyl diphosphate in the cytosol. Isopentenyl-Diphosphate D-Isomerase (EC 5.3.3.2), encoded by ECP03018672_RS15930.
Subsystem: Squalene and cholesterol synthesis

- H2O + Diphosphate => H+ + 2 phosphate in the cytosol. Inorganic Diphosphatase (EC 3.6.1.1), encoded by ECP03018672_RS23950.
Subsystem: Oxidative phosphorylation

- ATP + Lipoate <=> lipoyl-AMP(1-) + Diphosphate in the cytosol. RE1944 (EC 2.3.1.65), encoded by ECP03018672_RS30000 or ECP03018672_RS29995.
Subsystem: Lipoate metabolism

- ATP + H2O + Selenide => AMP + phosphate + Selenophosphate in the cytosol. Selenophosphate Synthase (EC 2.7.9.3), encoded by ECP03018672_RS10130.
Subsystem: Selenoamino acid metabolism

- Naphthyl-2-methyl-succinic acid + Succinyl-CoA <=> Naphthyl-2-methyl-succinyl-CoA + Succinate in the cytosol. Acetyl-CoA:acetoacetyl-CoA transferase, alpha subunit (EC 2.8.3.8) (EC 2.8.3.-), encoded by (ECP03018672_RS12630 or ECP03018672_RS09770) and (ECP03018672_RS09770 or ECP03018672_RS12635).
Subsystem: Naphthalene degradation